Metabolic pathways - Thalassospira lucentensis (part 3 of 8)
KEGG pathway tlu01100
Organism: Thalassospira lucentensis (Prokaryotes > Bacteria > Alphaproteobacteria > Thalassospira)
Projected from a reference pathway through KEGG orthologs, so not all of it need apply to this organism.

NAD biosynthesis, aspartate => quinolinate => NAD (module M00115, complete in this genome):
Step 3: Quinolinate <=> Nicotinate D-ribonucleotide. Nicotinate D-ribonucleotide + Diphosphate + CO2 <=> Quinolinate + 5-Phospho-alpha-D-ribose 1-diphosphate (R03348, EC 2.4.2.19). Catalysed by nicotinate-nucleotide pyrophosphorylase (carboxylating): nadC (R1T41_00600), nadC (R1T41_09730).
Step 4: Nicotinate D-ribonucleotide <=> Deamino-NAD+. ATP + Nicotinate D-ribonucleotide <=> Diphosphate + Deamino-NAD+ (R03005, EC 2.7.7.18). Catalysed by nicotinate-nucleotide adenylyltransferase: R1T41_10250.
Step 5: Deamino-NAD+ <=> NAD+. ATP + Deamino-NAD+ + Ammonia <=> AMP + Diphosphate + NAD+ (R00189, EC 6.3.1.5). Catalysed by NAD+ synthase: R1T41_12040.

Pentose phosphate pathway, non-oxidative phase, fructose-6P => ribose-5P (module M00007, complete in this genome):
Step 1: D-Fructose 6-phosphate + D-Glyceraldehyde 3-phosphate <=> D-Erythrose 4-phosphate + D-Xylulose 5-phosphate (R01067, EC 2.2.1.1). Catalysed by transketolase: tkt (R1T41_15615).
Step 2: D-Erythrose 4-phosphate + D-Fructose 6-phosphate <=> Sedoheptulose 7-phosphate + D-Glyceraldehyde 3-phosphate. Sedoheptulose 7-phosphate + D-Glyceraldehyde 3-phosphate <=> D-Erythrose 4-phosphate + D-Fructose 6-phosphate (R08575, EC 2.2.1.2). Catalysed by transaldolase: R1T41_04425, fsa (R1T41_09785).
Step 3: Sedoheptulose 7-phosphate + D-Glyceraldehyde 3-phosphate <=> D-Ribose 5-phosphate + D-Xylulose 5-phosphate (R01641, EC 2.2.1.1). Catalysed by transketolase: tkt.
Step 4: D-Xylulose 5-phosphate <=> D-Ribulose 5-phosphate. D-Ribulose 5-phosphate <=> D-Xylulose 5-phosphate (R01529, EC 5.1.3.1). Catalysed by ribulose-phosphate 3-epimerase: rpe (R1T41_06735).
Step 5: D-Ribulose 5-phosphate <=> D-Ribose 5-phosphate. D-Ribose 5-phosphate <=> D-Ribulose 5-phosphate (R01056, EC 5.3.1.6). Catalysed by ribose 5-phosphate isomerase B: rpiB (R1T41_18560).

Coenzyme A biosynthesis, pantothenate => CoA (module M00120, complete in this genome):
Step 1: Pantothenate <=> D-4'-Phosphopantothenate. ATP + Pantothenate <=> ADP + D-4'-Phosphopantothenate (R03018, EC 2.7.1.33). Catalysed by type III pantothenate kinase: R1T41_19095.
Step 2: D-4'-Phosphopantothenate <=> (R)-4'-Phosphopantothenoyl-L-cysteine. CTP + D-4'-Phosphopantothenate + L-Cysteine <=> CMP + Diphosphate + (R)-4'-Phosphopantothenoyl-L-cysteine (R04231, EC 6.3.2.5). Catalysed by phosphopantothenoylcysteine decarboxylase / phosphopantothenate---cysteine ligase: coaBC (R1T41_07925).
Step 3: (R)-4'-Phosphopantothenoyl-L-cysteine <=> Pantetheine 4'-phosphate. (R)-4'-Phosphopantothenoyl-L-cysteine <=> Pantetheine 4'-phosphate + CO2 (R03269, EC 4.1.1.36). Catalysed by phosphopantothenoylcysteine decarboxylase / phosphopantothenate---cysteine ligase: coaBC.
Step 4: Pantetheine 4'-phosphate <=> Dephospho-CoA. ATP + Pantetheine 4'-phosphate <=> Diphosphate + Dephospho-CoA (R03035, EC 2.7.7.3). Catalysed by pantetheine-phosphate adenylyltransferase: coaD (R1T41_20450).
Step 5: Dephospho-CoA <=> CoA. ATP + Dephospho-CoA <=> ADP + CoA (R00130, EC 2.7.1.24). Catalysed by dephospho-CoA kinase: coaE (R1T41_07670).

Galactonate degradation, De Ley-Doudoroff pathway, galactonate => glycerate-3P (module M00552, complete in this genome):
Step 1: D-Galactonate <=> 2-Dehydro-3-deoxy-D-galactonate. D-Galactonate <=> 2-Dehydro-3-deoxy-D-galactonate + H2O (R03033, EC 4.2.1.6). Catalysed by galactonate dehydratase: R1T41_03360.
Step 2: 2-Dehydro-3-deoxy-D-galactonate <=> 2-Dehydro-3-deoxy-6-phospho-D-galactonate. ATP + 2-Dehydro-3-deoxy-D-galactonate <=> ADP + 2-Dehydro-3-deoxy-6-phospho-D-galactonate (R03387, EC 2.7.1.58). Catalysed by 2-dehydro-3-deoxygalactonokinase: R1T41_21865.
Step 3: 2-Dehydro-3-deoxy-6-phospho-D-galactonate <=> D-Glyceraldehyde 3-phosphate. 2-Dehydro-3-deoxy-6-phospho-D-galactonate <=> Pyruvate + D-Glyceraldehyde 3-phosphate (R01064, EC 4.1.2.21). Catalysed by 2-dehydro-3-deoxyphosphogalactonate aldolase: R1T41_21860.
Step 4: D-Glyceraldehyde 3-phosphate <=> 3-Phospho-D-glyceroyl phosphate. Reaction R01061 (gap), as in step 6 of module M00001.
Step 5: 3-Phospho-D-glyceroyl phosphate <=> 3-Phospho-D-glycerate. Reaction R01512 (R1T41_10170), as in step 7 of module M00001.

Molybdenum cofactor biosynthesis, GTP => molybdenum cofactor (module M00880, complete in this genome):
Step 1: GTP <=> (8S)-3',8-Cyclo-7,8-dihydroguanosine 5'-triphosphate. GTP + S-Adenosyl-L-methionine + Reduced acceptor <=> (8S)-3',8-Cyclo-7,8-dihydroguanosine 5'-triphosphate + 5'-Deoxyadenosine + L-Methionine + Acceptor (R09394, EC 4.1.99.22). Catalysed by GTP 3',8-cyclase: moaA (R1T41_12160).
Step 2: (8S)-3',8-Cyclo-7,8-dihydroguanosine 5'-triphosphate <=> Precursor Z. (8S)-3',8-Cyclo-7,8-dihydroguanosine 5'-triphosphate + H2O <=> Precursor Z + Diphosphate (R11372, EC 4.6.1.17). Catalysed by cyclic pyranopterin monophosphate synthase: moaC (R1T41_18945).
Step 3: Precursor Z <=> Molybdopterin. Precursor Z + 2 Thiocarboxy-[sulfur-carrier protein] <=> Molybdopterin + 2 Sulfur-carrier protein (R09395, EC 2.8.1.12). Catalysed by molybdopterin synthase catalytic subunit: moaE (R1T41_05335).
Step 4: Molybdopterin <=> Adenylated molybdopterin. ATP + Molybdopterin <=> Diphosphate + Adenylated molybdopterin (R09726, EC 2.7.7.75). Catalysed by molybdopterin adenylyltransferase: moaB (R1T41_17720).
Step 5: Adenylated molybdopterin <=> Molybdoenzyme molybdenum cofactor. Adenylated molybdopterin + Molybdate <=> Molybdoenzyme molybdenum cofactor + AMP + H2O (R09735, EC 2.10.1.1). Catalysed by molybdopterin molybdotransferase: R1T41_17255.

Adenine ribonucleotide biosynthesis, IMP => ADP,ATP (module M00049, complete in this genome):
Step 1: IMP <=> N6-(1,2-Dicarboxyethyl)-AMP. GTP + IMP + L-Aspartate <=> GDP + Orthophosphate + N6-(1,2-Dicarboxyethyl)-AMP (R01135, EC 6.3.4.4). Catalysed by adenylosuccinate synthase: R1T41_17080.
Step 2: N6-(1,2-Dicarboxyethyl)-AMP <=> AMP. N6-(1,2-Dicarboxyethyl)-AMP <=> Fumarate + AMP (R01083, EC 4.3.2.2). Catalysed by adenylosuccinate lyase: purB.
Step 3: AMP <=> ADP. ATP + AMP <=> 2 ADP (R00127, EC 2.7.4.3). Catalysed by adenylate kinase: R1T41_14690.
Step 4: ADP <=> ATP. ATP + NDP <=> ADP + Nucleoside triphosphate (R00331, EC 2.7.4.6). Catalysed by nucleoside-diphosphate kinase: ndk.

Entner-Doudoroff pathway, glucose-6P => glyceraldehyde-3P + pyruvate (module M00008, complete in this genome):
Step 1: beta-D-Glucose 6-phosphate <=> D-Glucono-1,5-lactone 6-phosphate. beta-D-Glucose 6-phosphate + NADP+ <=> D-Glucono-1,5-lactone 6-phosphate + NADPH + H+ (R02736, EC 1.1.1.363, 1.1.1.49). Catalysed by glucose-6-phosphate 1-dehydrogenase: zwf (R1T41_14315).
Step 2: D-Glucono-1,5-lactone 6-phosphate <=> 6-Phospho-D-gluconate. D-Glucono-1,5-lactone 6-phosphate + H2O <=> 6-Phospho-D-gluconate (R02035, EC 3.1.1.31). Catalysed by 6-phosphogluconolactonase: pgl (R1T41_14320).
Step 3: 6-Phospho-D-gluconate <=> 2-Dehydro-3-deoxy-6-phospho-D-gluconate. 6-Phospho-D-gluconate <=> 2-Dehydro-3-deoxy-6-phospho-D-gluconate + H2O (R02036, EC 4.2.1.12). Catalysed by phosphogluconate dehydratase: edd (R1T41_14325).
Step 4: 2-Dehydro-3-deoxy-6-phospho-D-gluconate <=> D-Glyceraldehyde 3-phosphate + Pyruvate (R05605, EC 4.1.2.14). Catalysed by 2-dehydro-3-deoxyphosphogluconate aldolase / (4S)-4-hydroxy-2-oxoglutarate aldolase: R1T41_14335.

Glycine cleavage system (module M00621, complete in this genome):
Step 1: Glycine + Lipoylprotein <=> [Protein]-S8-aminomethyldihydrolipoyllysine + CO2 (R03425, EC 1.4.4.2). Catalysed by glycine cleavage system P protein (glycine dehydrogenase) subunit 1: gcvPA (R1T41_05090); glycine cleavage system P protein (glycine dehydrogenase) subunit 2: gcvPB (R1T41_05085).
Step 2: [Protein]-S8-aminomethyldihydrolipoyllysine + Tetrahydrofolate <=> Dihydrolipoylprotein + 5,10-Methylenetetrahydrofolate + Ammonia (R04125, EC 2.1.2.10). Catalysed by glycine cleavage system T protein (aminomethyltransferase): gcvT (R1T41_05100).
Step 3: Dihydrolipoylprotein <=> Lipoylprotein. Dihydrolipoylprotein + NAD+ <=> Lipoylprotein + NADH + H+ (R03815, EC 1.8.1.4). Catalysed by dihydrolipoyl dehydrogenase: lpdA.
Step 4: From the substrate of step 2: Glycine + Tetrahydrofolate <=> Ammonia + 5,10-Methylenetetrahydrofolate. Glycine + Tetrahydrofolate + NAD+ <=> 5,10-Methylenetetrahydrofolate + Ammonia + CO2 + NADH + H+ (R01221, EC 1.4.1.27). Catalysed by glycine cleavage system P protein (glycine dehydrogenase) subunit 1: gcvPA; glycine cleavage system P protein (glycine dehydrogenase) subunit 2: gcvPB; dihydrolipoyl dehydrogenase: lpdA; glycine cleavage system T protein (aminomethyltransferase): gcvT; glycine cleavage system H protein: gcvH (R1T41_05095).

Leucine biosynthesis, 2-oxoisovalerate => 2-oxoisocaproate (module M00432, complete in this genome):
Step 1: 3-Methyl-2-oxobutanoic acid + Acetyl-CoA <=> alpha-Isopropylmalate. alpha-Isopropylmalate + CoA <=> Acetyl-CoA + 3-Methyl-2-oxobutanoic acid + H2O (R01213, EC 2.3.3.13). Catalysed by 2-isopropylmalate synthase: cimA (R1T41_12090), R1T41_14015.
Step 2: alpha-Isopropylmalate => (2R,3S)-3-Isopropylmalate. alpha-Isopropylmalate <=> 2-Isopropylmaleate + H2O (R03968, EC 4.2.1.33). Catalysed by 3-isopropylmalate/(R)-2-methylmalate dehydratase large subunit: leuC (R1T41_10075); 3-isopropylmalate/(R)-2-methylmalate dehydratase small subunit: leuD (R1T41_10065). Then: (2R,3S)-3-Isopropylmalate <=> 2-Isopropylmaleate + H2O (R04001, EC 4.2.1.33). Catalysed by 3-isopropylmalate/(R)-2-methylmalate dehydratase large subunit: leuC; 3-isopropylmalate/(R)-2-methylmalate dehydratase small subunit: leuD.
Step 3: (2R,3S)-3-Isopropylmalate <=> 4-Methyl-2-oxopentanoate. (2R,3S)-3-Isopropylmalate + NAD+ <=> (2S)-2-Isopropyl-3-oxosuccinate + NADH + H+ (R04426, EC 1.1.1.85). Catalysed by 3-isopropylmalate dehydrogenase: R1T41_01845, leuB (R1T41_10060). Then: 4-Methyl-2-oxopentanoate + CO2 <=> (2S)-2-Isopropyl-3-oxosuccinate (R01652). Non-enzymatic.

Fatty acid biosynthesis, initiation (module M00082, complete in this genome):
Step 1: Acetyl-CoA <=> Malonyl-CoA. ATP + Acetyl-CoA + HCO3- <=> ADP + Orthophosphate + Malonyl-CoA (R00742, EC 6.4.1.2). Catalysed by acetyl-CoA carboxylase, biotin carboxylase subunit: accC (R1T41_20925); acetyl-CoA carboxylase carboxyl transferase subunit alpha: R1T41_11265; acetyl-CoA carboxylase carboxyl transferase subunit beta: accD (R1T41_07190); acetyl-CoA carboxylase biotin carboxyl carrier protein: accB (R1T41_20920).
Step 2: Malonyl-CoA <=> Malonyl-[acyl-carrier protein]. Malonyl-CoA + Acyl-carrier protein <=> CoA + Malonyl-[acyl-carrier protein] (R01626, EC 2.3.1.39). Catalysed by [acyl-carrier-protein] S-malonyltransferase: fabD (R1T41_21250).
Step 3: From the substrate of step 1: Acetyl-CoA <=> Acetyl-[acyl-carrier protein]. Reaction R01624. No gene is listed for this step.
Step 4: Acetyl-[acyl-carrier protein] + Malonyl-[acyl-carrier protein] <=> Acetoacetyl-[acp]. Reaction R04355 (R1T41_01560, R1T41_01575, fabF), as in step 1 of module M00083.
Alternative to steps 3-4: Acetyl-CoA + Malonyl-[acyl-carrier protein] <=> Acetoacetyl-[acp]. Acetyl-CoA + Malonyl-[acyl-carrier protein] <=> Acetoacetyl-[acp] + CoA + CO2 (R10707, EC 2.3.1.180). Catalysed by 3-oxoacyl-[acyl-carrier-protein] synthase III: R1T41_18495.

dTDP-L-Rha biosynthesis, Glc-1P => dTDP-L-Rha (module M00793, complete in this genome):
Step 1: D-Glucose 1-phosphate <=> dTDP-glucose. dTTP + D-Glucose 1-phosphate <=> Diphosphate + dTDP-glucose (R02328, EC 2.7.7.24). Catalysed by glucose-1-phosphate thymidylyltransferase: rfbA (R1T41_21415).
Step 2: dTDP-glucose <=> dTDP-4-oxo-6-deoxy-D-glucose. dTDP-glucose <=> dTDP-4-oxo-6-deoxy-D-glucose + H2O (R06513, EC 4.2.1.46). Catalysed by dTDP-glucose 4,6-dehydratase: rfbB (R1T41_16855), rfbB (R1T41_21425).
Step 3: dTDP-4-oxo-6-deoxy-D-glucose <=> dTDP-4-dehydro-beta-L-rhamnose (R06514, EC 5.1.3.13). Catalysed by dTDP-4-dehydrorhamnose 3,5-epimerase: rfbC (R1T41_17190), rfbC (R1T41_21410).
Step 4: dTDP-4-dehydro-beta-L-rhamnose <=> dTDP-L-rhamnose. dTDP-L-rhamnose + NADP+ <=> dTDP-4-dehydro-beta-L-rhamnose + NADPH + H+ (R02777, EC 1.1.1.133). Catalysed by dTDP-4-dehydrorhamnose reductase: rfbD (R1T41_21420).

Lipoic acid biosynthesis, plants and bacteria, octanoyl-ACP => dihydrolipoyl-E2/H (module M00881, complete in this genome):
Step 1: Octanoyl-[acp] <=> [Lipoyl-carrier protein E2]-N6-octanoyl-L-lysine. Octanoyl-[acp] + Lipoyl-carrier protein E2 <=> [Lipoyl-carrier protein E2]-N6-octanoyl-L-lysine + Acyl-carrier protein (R12427, EC 2.3.1.181). Catalysed by lipoyl(octanoyl) transferase: lipB (R1T41_11355).
Step 2: [Lipoyl-carrier protein E2]-N6-octanoyl-L-lysine <=> Enzyme N6-(dihydrolipoyl)lysine. [Lipoyl-carrier protein E2]-N6-octanoyl-L-lysine + [Fe-S] cluster scaffold protein carrying a [4Fe-4S]2+ cluster + 2 S-Adenosyl-L-methionine + 2 Reduced [2Fe-2S] ferredoxin + 8 H+ <=> Enzyme N6-(dihydrolipoyl)lysine + [Fe-S] cluster scaffold protein + 2 Hydrogen sulfide + 4 Fe2+ + 2 L-Methionine + 2 5'-Deoxyadenosine + 2 Oxidized [2Fe-2S] ferredoxin (R12423, EC 2.8.1.8). Catalysed by lipoyl synthase: lipA (R1T41_18860).
Step 3: From the substrate of step 1: Octanoyl-[acp] <=> [Glycine cleavage system H]-N6-octanoyl-L-lysine. Octanoyl-[acp] + Glycine cleavage system H <=> [Glycine cleavage system H]-N6-octanoyl-L-lysine + Acyl-carrier protein (R12428, EC 2.3.1.181). Catalysed by lipoyl(octanoyl) transferase: lipB.
Step 4: [Glycine cleavage system H]-N6-octanoyl-L-lysine <=> Dihydrolipoylprotein. [Glycine cleavage system H]-N6-octanoyl-L-lysine + [Fe-S] cluster scaffold protein carrying a [4Fe-4S]2+ cluster + 2 S-Adenosyl-L-methionine + 2 Reduced [2Fe-2S] ferredoxin + 8 H+ <=> Dihydrolipoylprotein + [Fe-S] cluster scaffold protein + 2 Hydrogen sulfide + 4 Fe2+ + 2 L-Methionine + 2 5'-Deoxyadenosine + 2 Oxidized [2Fe-2S] ferredoxin (R12424, EC 2.8.1.8). Catalysed by lipoyl synthase: lipA.

Guanine ribonucleotide degradation, GMP => Urate (module M00959, complete in this genome):
Step 1: GMP <=> Guanosine. GMP + H2O <=> Guanosine + Orthophosphate (R01227, EC 3.1.3.5). Catalysed by 5'/3'-nucleotidase: surE; 5'-nucleotidase / UDP-sugar diphosphatase: R1T41_17605.
Step 2: Guanosine <=> Guanine. Guanosine + Orthophosphate <=> Guanine + alpha-D-Ribose 1-phosphate (R02147, EC 2.4.2.1). Catalysed by purine-nucleoside phosphorylase: R1T41_17640; purine-nucleoside/S-methyl-5'-thioadenosine phosphorylase / adenosine deaminase: pgeF.
Step 3: Guanine <=> Xanthine. Guanine + H2O <=> Xanthine + Ammonia (R01676, EC 3.5.4.3). Catalysed by guanine deaminase: R1T41_05900.
Step 4: Xanthine <=> Urate. Reaction R02103 (xdhA, xdhB), as in step 7 of module M00958.

Ectoine degradation, ectoine => aspartate (module M00919, complete in this genome):
Step 1: Ectoine <=> N(alpha)-Acetyl-L-2,4-diaminobutyrate. Ectoine + H2O <=> N(alpha)-Acetyl-L-2,4-diaminobutyrate (R09800, EC 3.5.4.44). Catalysed by ectoine hydrolase: doeA (R1T41_11175).
Step 2: N(alpha)-Acetyl-L-2,4-diaminobutyrate <=> L-2,4-Diaminobutanoate. N(alpha)-Acetyl-L-2,4-diaminobutyrate + H2O <=> L-2,4-Diaminobutanoate + Acetate (R09801, EC 3.5.1.125). Catalysed by N2-acetyl-L-2,4-diaminobutanoate deacetylase: doeB (R1T41_11170).
Step 3: L-2,4-Diaminobutanoate <=> L-Aspartate 4-semialdehyde. Reaction R06977 (R1T41_01900, ectB, R1T41_11235, R1T41_21720), as in step 3 of module M00033.
Step 4: L-Aspartate 4-semialdehyde <=> L-Aspartate. L-Aspartate 4-semialdehyde + NAD+ + H2O <=> L-Aspartate + NADH + H+ (R09805, EC 1.2.1.-). Catalysed by aspartate-semialdehyde dehydrogenase: R1T41_11240.

Serine biosynthesis, glycerate-3P => serine (module M00020, complete in this genome):
Step 1: 3-Phospho-D-glycerate <=> 3-Phosphonooxypyruvate. 3-Phospho-D-glycerate + NAD+ <=> 3-Phosphonooxypyruvate + NADH + H+ (R01513, EC 1.1.1.95). Catalysed by D-3-phosphoglycerate dehydrogenase / 2-oxoglutarate reductase: R1T41_20660, serA (R1T41_20945).
Step 2: 3-Phosphonooxypyruvate <=> O-Phospho-L-serine. O-Phospho-L-serine + 2-Oxoglutarate <=> 3-Phosphonooxypyruvate + L-Glutamate (R04173, EC 2.6.1.52). Catalysed by phosphoserine aminotransferase: R1T41_17070.
Step 3: O-Phospho-L-serine <=> L-Serine. O-Phospho-L-serine + H2O <=> L-Serine + Orthophosphate (R00582, EC 3.1.3.3). Catalysed by phosphoserine phosphatase: serB (R1T41_02650).

Proline biosynthesis, glutamate => proline (module M00015, complete in this genome):
Step 1: L-Glutamate <=> L-Glutamyl 5-phosphate. ATP + L-Glutamate <=> ADP + L-Glutamyl 5-phosphate (R00239, EC 2.7.2.11). Catalysed by glutamate 5-kinase: proB (R1T41_04305).
Step 2: L-Glutamyl 5-phosphate <=> L-Glutamate 5-semialdehyde. L-Glutamate 5-semialdehyde + Orthophosphate + NADP+ <=> L-Glutamyl 5-phosphate + NADPH + H+ (R03313, EC 1.2.1.41). Catalysed by glutamate-5-semialdehyde dehydrogenase: R1T41_10255.
Step 3: L-Glutamate 5-semialdehyde <=> (S)-1-Pyrroline-5-carboxylate. L-Glutamate 5-semialdehyde <=> (S)-1-Pyrroline-5-carboxylate + H2O (R03314). Non-enzymatic.
Step 4: (S)-1-Pyrroline-5-carboxylate <=> L-Proline. L-Proline + NADP+ <=> (S)-1-Pyrroline-5-carboxylate + NADPH + H+ (R01251, EC 1.5.1.2). Catalysed by pyrroline-5-carboxylate reductase: proC (R1T41_04080), proC (R1T41_18705).

Propanoyl-CoA metabolism, propanoyl-CoA => succinyl-CoA (module M00741, complete in this genome):
Step 1: Propanoyl-CoA <=> (S)-Methylmalonyl-CoA. ATP + Propanoyl-CoA + HCO3- <=> ADP + Orthophosphate + (S)-Methylmalonyl-CoA (R01859, EC 6.4.1.3). Catalysed by propionyl-CoA carboxylase alpha subunit: accC (R1T41_14805); propionyl-CoA carboxylase beta subunit: R1T41_14800.
Step 2: (S)-Methylmalonyl-CoA <=> (R)-Methylmalonyl-CoA. (R)-Methylmalonyl-CoA <=> (S)-Methylmalonyl-CoA (R02765, EC 5.1.99.1). Catalysed by methylmalonyl-CoA/ethylmalonyl-CoA epimerase: mce (R1T41_19085).
Step 3: (R)-Methylmalonyl-CoA <=> Succinyl-CoA (R00833, EC 5.4.99.2). Catalysed by methylmalonyl-CoA mutase: R1T41_05645, scpA (R1T41_05650).

Betaine biosynthesis, choline => betaine (module M00555, complete in this genome):
Step 1: Choline <=> Betaine aldehyde. Choline + Acceptor <=> Betaine aldehyde + Reduced acceptor (R01025, EC 1.1.99.1). Catalysed by choline dehydrogenase: betA (R1T41_19670).
Step 2: Betaine aldehyde <=> Betaine. Betaine aldehyde + NAD+ + H2O <=> Betaine + NADH + 2 H+ (R02565, EC 1.2.1.8). Catalysed by betaine-aldehyde dehydrogenase: betB (R1T41_19675). Alternatively: Betaine aldehyde + NADP+ + H2O <=> Betaine + NADPH + 2 H+ (R02566, EC 1.2.1.8). Catalysed by betaine-aldehyde dehydrogenase: betB.

Assimilatory nitrate reduction, nitrate => ammonia (module M00531, complete in this genome):
Step 1: Nitrate <=> Nitrite. Nitrite + Acceptor + H2O <=> Nitrate + Reduced acceptor (R00798, EC 1.7.99.-). Catalysed by assimilatory nitrate reductase catalytic subunit: R1T41_21815; nitrate reductase (cytochrome): napA (R1T41_04000); nitrate reductase (cytochrome), electron transfer subunit: R1T41_04005.
Step 2: Nitrite <=> Ammonia. Ammonia + 3 NAD+ + 2 H2O <=> Nitrite + 3 NADH + 3 H+ (R00787, EC 1.7.1.4). Catalysed by nitrite reductase [NAD(P)H] small subunit: nirD (R1T41_21810); nitrite reductase [NAD(P)H] large subunit: nirB (R1T41_21805). Alternatively: Ammonia + 3 NADP+ + 2 H2O <=> Nitrite + 3 NADPH + 3 H+ (R00789, EC 1.7.1.4). Catalysed by nitrite reductase [NAD(P)H] small subunit: nirD; nitrite reductase [NAD(P)H] large subunit: nirB.

Phthalate degradation, phthalate => protocatechuate (module M00623, complete in this genome):
Step 1: Phthalate <=> cis-4,5-Dihydroxycyclohexa-1(6),2-diene-1,2-dicarboxylate. Phthalate + Oxygen + NADH + H+ <=> cis-4,5-Dihydroxycyclohexa-1(6),2-diene-1,2-dicarboxylate + NAD+ (R03630, EC 1.14.12.7). Catalysed by phthalate 4,5-dioxygenase: R1T41_00620; phthalate 4,5-dioxygenase reductase component: R1T41_00615.
Step 2: cis-4,5-Dihydroxycyclohexa-1(6),2-diene-1,2-dicarboxylate <=> 4,5-Dihydroxyphthalate. cis-4,5-Dihydroxycyclohexa-1(6),2-diene-1,2-dicarboxylate + NAD+ <=> 4,5-Dihydroxyphthalate + NADH + H+ (R05275, EC 1.3.1.64). Catalysed by phthalate 4,5-cis-dihydrodiol dehydrogenase: R1T41_00610.
Step 3: 4,5-Dihydroxyphthalate <=> 3,4-Dihydroxybenzoate. 4,5-Dihydroxyphthalate <=> 3,4-Dihydroxybenzoate + CO2 (R01635, EC 4.1.1.55). Catalysed by 4,5-dihydroxyphthalate decarboxylase: R1T41_00605.

Phosphatidylcholine (PC) biosynthesis, PE => PC (module M00091, complete in this genome):
Step 1: Phosphatidylethanolamine <=> Phosphatidyl-N-methylethanolamine. S-Adenosyl-L-methionine + Phosphatidylethanolamine <=> S-Adenosyl-L-homocysteine + Phosphatidyl-N-methylethanolamine (R02056, EC 2.1.1.17). Catalysed by phosphatidylethanolamine/phosphatidyl-N-methylethanolamine N-methyltransferase: R1T41_07805.
Step 2: Phosphatidyl-N-methylethanolamine <=> Phosphatidyl-N-dimethylethanolamine. S-Adenosyl-L-methionine + Phosphatidyl-N-methylethanolamine <=> S-Adenosyl-L-homocysteine + Phosphatidyl-N-dimethylethanolamine (R03424, EC 2.1.1.71). Catalysed by phosphatidylethanolamine/phosphatidyl-N-methylethanolamine N-methyltransferase: R1T41_07805.
Step 3: Phosphatidyl-N-dimethylethanolamine <=> Phosphatidylcholine. S-Adenosyl-L-methionine + Phosphatidyl-N-dimethylethanolamine <=> S-Adenosyl-L-homocysteine + Phosphatidylcholine (R01320, EC 2.1.1.71). Catalysed by phosphatidylethanolamine/phosphatidyl-N-methylethanolamine N-methyltransferase: R1T41_07805.

Phosphatidylethanolamine (PE) biosynthesis, PA => PS => PE (module M00093, complete in this genome):
Step 1: Phosphatidate <=> CDP-diacylglycerol. CTP + Phosphatidate <=> Diphosphate + CDP-diacylglycerol (R01799, EC 2.7.7.41). Catalysed by phosphatidate cytidylyltransferase: R1T41_19025.
Step 2: CDP-diacylglycerol <=> Phosphatidylserine. CDP-diacylglycerol + L-Serine <=> CMP + Phosphatidylserine (R01800, EC 2.7.8.8). Catalysed by CDP-diacylglycerol---serine O-phosphatidyltransferase: pssA (R1T41_12805).
Step 3: Phosphatidylserine <=> Phosphatidylethanolamine. Phosphatidylserine <=> Phosphatidylethanolamine + CO2 (R02055, EC 4.1.1.65). Catalysed by phosphatidylserine decarboxylase: R1T41_12800.

Arginine biosynthesis, ornithine => arginine (module M00844, complete in this genome):
Step 1: Carbamoyl phosphate + L-Ornithine <=> L-Citrulline. Carbamoyl phosphate + L-Ornithine <=> Orthophosphate + L-Citrulline (R01398, EC 2.1.3.3). Catalysed by ornithine carbamoyltransferase: argF (R1T41_08740).
Step 2: L-Citrulline + L-Aspartate <=> N-(L-Arginino)succinate. ATP + L-Citrulline + L-Aspartate <=> AMP + Diphosphate + N-(L-Arginino)succinate (R01954, EC 6.3.4.5). Catalysed by argininosuccinate synthase: R1T41_08690.
Step 3: N-(L-Arginino)succinate <=> L-Arginine + Fumarate. N-(L-Arginino)succinate <=> Fumarate + L-Arginine (R01086, EC 4.3.2.1). Catalysed by argininosuccinate lyase: argH (R1T41_05240).

Glutathione biosynthesis, glutamate => glutathione (module M00118, complete in this genome):
Step 1: L-Glutamate <=> gamma-L-Glutamyl-L-cysteine. ATP + L-Glutamate + L-Cysteine <=> ADP + Orthophosphate + gamma-L-Glutamyl-L-cysteine (R00894, EC 6.3.2.2). Catalysed by glutamate---cysteine ligase: R1T41_11790; glutamate---cysteine ligase / carboxylate-amine ligase: R1T41_15525.
Step 2: gamma-L-Glutamyl-L-cysteine <=> Glutathione. ATP + gamma-L-Glutamyl-L-cysteine + Glycine <=> ADP + Orthophosphate + Glutathione (R00497, EC 6.3.2.3). Catalysed by glutathione synthase: gshB (R1T41_07760).

CAM (Crassulacean acid metabolism), light (module M00169, complete in this genome):
Step 1: (S)-Malate <=> Pyruvate + CO2. (S)-Malate + NADP+ <=> Pyruvate + CO2 + NADPH + H+ (R00216, EC 1.1.1.40). Catalysed by malate dehydrogenase (oxaloacetate-decarboxylating)(NADP+): R1T41_07460, R1T41_11365.
Step 2: Pyruvate <=> Phosphoenolpyruvate. ATP + Pyruvate + Orthophosphate <=> AMP + Phosphoenolpyruvate + Diphosphate (R00206, EC 2.7.9.1). Catalysed by pyruvate, orthophosphate dikinase: ppdK (R1T41_02865).

Proline degradation, proline => glutamate (module M00970, complete in this genome):
Step 1: L-Proline <=> (S)-1-Pyrroline-5-carboxylate. L-Proline + Quinone <=> (S)-1-Pyrroline-5-carboxylate + Hydroquinone (R01253, EC 1.5.5.2). Catalysed by proline dehydrogenase: R1T41_13210; RHH-type transcriptional regulator, proline utilization regulon repressor / proline dehydrogenase / delta 1-pyrroline-5-carboxylate dehydrogenase: putA (R1T41_21080).
Step 2: (S)-1-Pyrroline-5-carboxylate <=> L-Glutamate 5-semialdehyde. L-Glutamate 5-semialdehyde <=> (S)-1-Pyrroline-5-carboxylate + H2O (R03314). Non-enzymatic.
Step 3: L-Glutamate 5-semialdehyde <=> L-Glutamate. L-Glutamate 5-semialdehyde + NADP+ + H2O <=> L-Glutamate + NADPH + H+ (R13148, EC 1.2.1.88). Catalysed by RHH-type transcriptional regulator, proline utilization regulon repressor / proline dehydrogenase / delta 1-pyrroline-5-carboxylate dehydrogenase: putA.

UDP-GlcA/GalA biosynthesis, UDP-Glc => UDP-GlcA => UDP-GalA (module M00999, complete in this genome):
Step 1: UDP-glucose <=> UDP-glucuronate. UDP-glucose + H2O + 2 NAD+ <=> UDP-glucuronate + 2 NADH + 2 H+ (R00286, EC 1.1.1.22). Catalysed by UDPglucose 6-dehydrogenase: R1T41_04400, R1T41_21000.
Step 2: UDP-glucuronate <=> UDP-D-galacturonate (R01385, EC 5.1.3.6). Catalysed by UDP-glucuronate 4-epimerase: R1T41_02810.

Ethylmalonyl pathway (module M00373, partly present):
Step 1: Acetyl-CoA <=> Acetoacetyl-CoA. Reaction R00238 (R1T41_04225, R1T41_06065, R1T41_06870), as in step 28 of module M00087.
Step 2: Acetoacetyl-CoA <=> (R)-3-Hydroxybutanoyl-CoA. (R)-3-Hydroxybutanoyl-CoA + NADP+ <=> Acetoacetyl-CoA + NADPH + H+ (R01977, EC 1.1.1.36). Catalysed by acetoacetyl-CoA reductase: phbB (R1T41_04220).
Step 3: (R)-3-Hydroxybutanoyl-CoA <=> Crotonoyl-CoA. (R)-3-Hydroxybutanoyl-CoA <=> Crotonoyl-CoA + H2O (R03027, EC 4.2.1.55). Catalysed by 3-hydroxybutyryl-CoA dehydratase: R1T41_04550.
Step 4: Crotonoyl-CoA <=> (2S)-Ethylmalonyl-CoA. (2S)-Ethylmalonyl-CoA + NADP+ <=> Crotonoyl-CoA + CO2 + NADPH + H+ (R09291, EC 1.3.1.85). Catalysed by crotonyl-CoA carboxylase/reductase: ccrA (R1T41_05150).
Step 5: (2S)-Ethylmalonyl-CoA <=> (2R)-Ethylmalonyl-CoA (R09979, EC 5.1.99.1). Catalysed by methylmalonyl-CoA/ethylmalonyl-CoA epimerase: mce.
Step 6: (2R)-Ethylmalonyl-CoA <=> (2S)-Methylsuccinyl-CoA (R09292, EC 5.4.99.63). Catalysed by ethylmalonyl-CoA mutase: R1T41_05145.
Step 7: (2S)-Methylsuccinyl-CoA <=> 2-Methylfumaryl-CoA. (2S)-Methylsuccinyl-CoA + Electron-transferring flavoprotein <=> 2-Methylfumaryl-CoA + Reduced electron-transferring flavoprotein (R09293, EC 1.3.8.12). Catalysed by (2S)-methylsuccinyl-CoA dehydrogenase: R1T41_05155.
Step 8: 2-Methylfumaryl-CoA <=> L-erythro-3-Methylmalyl-CoA. L-erythro-3-Methylmalyl-CoA <=> 2-Methylfumaryl-CoA + H2O (R05076, EC 4.2.1.148). Catalysed by 2-methylfumaryl-CoA hydratase: R1T41_05980.
Step 9: L-erythro-3-Methylmalyl-CoA <=> Propanoyl-CoA + Glyoxylate. Propanoyl-CoA + Glyoxylate <=> L-erythro-3-Methylmalyl-CoA (R00934, EC 4.1.3.24). Catalysed by malyl-CoA/(S)-citramalyl-CoA lyase: R1T41_11295.
Step 10: Glyoxylate <=> L-Malyl-CoA. L-Malyl-CoA <=> Acetyl-CoA + Glyoxylate (R00473, EC 4.1.3.24). Catalysed by malyl-CoA/(S)-citramalyl-CoA lyase: R1T41_11295.
Step 11: L-Malyl-CoA <=> (S)-Malate. Reaction R10612. No gene is listed for this step.
Step 12: From the product of step 9: Propanoyl-CoA <=> (S)-Methylmalonyl-CoA. Reaction R01859 (accC, R1T41_14800), as in step 1 of module M00741.
Step 13: (S)-Methylmalonyl-CoA <=> (R)-Methylmalonyl-CoA. Reaction R02765 (mce), as in step 2 of module M00741.
Step 14: (R)-Methylmalonyl-CoA <=> Succinyl-CoA. Reaction R00833 (R1T41_05645, scpA), as in step 3 of module M00741.

3-Hydroxypropionate bi-cycle (module M00376, partly present):
Step 1: Acetyl-CoA <=> Malonyl-CoA. Reaction R00742 (accC, R1T41_11265, accD, accB), as in step 1 of module M00082.
Step 2: Malonyl-CoA <=> 3-Oxopropanoate. Reaction R00740. No gene is listed for this step.
Step 3: 3-Oxopropanoate <=> 3-Hydroxypropanoate. 3-Hydroxypropanoate + NADP+ <=> 3-Oxopropanoate + NADPH + H+ (R09289, EC 1.1.1.-). Catalysed by 3-hydroxypropanoate dehydrogenase: R1T41_07915.
Step 4: 3-Hydroxypropanoate <=> 3-Hydroxypropionyl-CoA. Reaction R09286. No gene is listed for this step.
Step 5: 3-Hydroxypropionyl-CoA <=> Propenoyl-CoA. 3-Hydroxypropionyl-CoA <=> Propenoyl-CoA + H2O (R03045, EC 4.2.1.17). Catalysed by enoyl-CoA hydratase: R1T41_08555.
Step 6: Propenoyl-CoA <=> Propanoyl-CoA. Propanoyl-CoA + NADP+ <=> Propenoyl-CoA + NADPH + H+ (R00919, EC 1.3.1.-). Catalysed by acrylyl-CoA reductase (NADPH): R1T41_02830.
Step 7: Propanoyl-CoA <=> (S)-Methylmalonyl-CoA. Reaction R01859 (accC, R1T41_14800), as in step 1 of module M00741.
Step 8: (S)-Methylmalonyl-CoA <=> (R)-Methylmalonyl-CoA. Reaction R02765 (mce), as in step 2 of module M00741.
Step 9: (R)-Methylmalonyl-CoA <=> Succinyl-CoA. Reaction R00833 (R1T41_05645, scpA), as in step 3 of module M00741.
Step 10: Succinyl-CoA <=> Succinate. Reaction R00406. No gene is listed for this step.
Step 11: Succinate <=> Fumarate. Reaction R02164 (sdhA, R1T41_05960, sdhC, sdhD), as in step 8 of module M00009.
Step 12: Fumarate <=> (S)-Malate. Reaction R01082 (fumC), as in step 9 of module M00009.
Step 13: (S)-Malate <=> L-Malyl-CoA. Reaction R00406. No gene is listed for this step.
Step 14: L-Malyl-CoA <=> Acetyl-CoA + Glyoxylate. Reaction R00473 (R1T41_11295), as in step 10 of module M00373.
Step 15: From the product of step 6: Propanoyl-CoA <=> L-erythro-3-Methylmalyl-CoA. Reaction R00934 (R1T41_11295), as in step 9 of module M00373.
Step 16: L-erythro-3-Methylmalyl-CoA <=> 2-Methylfumaryl-CoA. Reaction R05076 (R1T41_05980), as in step 8 of module M00373.
Step 17: 2-Methylfumaryl-CoA <=> 3-Methylfumaryl-CoA. Reaction R09283. No gene is listed for this step.
Step 18: 3-Methylfumaryl-CoA <=> (3S)-Citramalyl-CoA. Reaction R09282. No gene is listed for this step.
Step 19: (3S)-Citramalyl-CoA <=> Acetyl-CoA + Pyruvate (R00237, EC 4.1.3.25). Catalysed by malyl-CoA/(S)-citramalyl-CoA lyase: R1T41_11295.

Cobalamin biosynthesis, anaerobic, uroporphyrinogen III => sirohydrochlorin => cobyrinate a,c-diamide (module M00924, partly present):
Step 1: Uroporphyrinogen III <=> Precorrin 2. 2 S-Adenosyl-L-methionine + Uroporphyrinogen III <=> 2 S-Adenosyl-L-homocysteine + Precorrin 2 (R03194, EC 2.1.1.107). Catalysed by uroporphyrin-III C-methyltransferase / precorrin-2 dehydrogenase / sirohydrochlorin ferrochelatase: R1T41_21820; uroporphyrin-III C-methyltransferase: cobA (R1T41_08415).
Step 2: Precorrin 2 <=> Sirohydrochlorin. Precorrin 2 + NAD+ <=> Sirohydrochlorin + NADH + H+ (R03947, EC 1.3.1.76). Catalysed by uroporphyrin-III C-methyltransferase / precorrin-2 dehydrogenase / sirohydrochlorin ferrochelatase: R1T41_21820; precorrin-2 dehydrogenase: R1T41_11940.
Step 3: Sirohydrochlorin <=> Cobalt-sirohydrochlorin. Sirohydrochlorin + Cobalt ion <=> Cobalt-sirohydrochlorin + 2 H+ (R05807, EC 4.99.1.3). Catalysed by sirohydrochlorin cobaltochelatase: R1T41_08280.
Step 4: Cobalt-sirohydrochlorin <=> Cobalt-factor III. Cobalt-sirohydrochlorin + S-Adenosyl-L-methionine <=> Cobalt-factor III + S-Adenosyl-L-homocysteine (R05808, EC 2.1.1.151). Catalysed by precorrin-2/cobalt-factor-2 C20-methyltransferase: cobI (R1T41_08265).
Step 5: Cobalt-factor III <=> Cobalt-precorrin 4. S-Adenosyl-L-methionine + Cobalt-factor III + Reduced acceptor <=> S-Adenosyl-L-homocysteine + Cobalt-precorrin 4 + Acceptor (R11580, EC 2.1.1.272). Catalysed by cobalt-precorrin 5A hydrolase / cobalt-factor III methyltransferase / precorrin-3B C17-methyltransferase: cobJ (R1T41_08260).
Step 6: Cobalt-precorrin 4 <=> Cobalt-precorrin 5A. Cobalt-precorrin 4 + S-Adenosyl-L-methionine <=> Cobalt-precorrin 5A + S-Adenosyl-L-homocysteine (R05810, EC 2.1.1.271). Catalysed by precorrin-4/cobalt-precorrin-4 C11-methyltransferase: cobM (R1T41_08255).
Step 7: Cobalt-precorrin 5A <=> Cobalt-precorrin 5B. Cobalt-precorrin 5A + H2O <=> Cobalt-precorrin 5B + Acetaldehyde (R07772, EC 3.7.1.12). Catalysed by cobalt-precorrin 5A hydrolase / cobalt-factor III methyltransferase / precorrin-3B C17-methyltransferase: cobJ.
Step 8: Cobalt-precorrin 5B <=> Cobalt-precorrin 6. Cobalt-precorrin 5B + S-Adenosyl-L-methionine <=> Cobalt-precorrin 6 + S-Adenosyl-L-homocysteine (R07773, EC 2.1.1.195). Catalysed by cobalt-precorrin-5B (C1)-methyltransferase: R1T41_08410.
Step 9: Cobalt-precorrin 6 <=> Cobalt-dihydro-precorrin 6. Cobalt-precorrin 6 + NADH + H+ <=> Cobalt-dihydro-precorrin 6 + NAD+ (R05812, EC 1.3.1.106). Catalysed by precorrin-6A/cobalt-precorrin-6A reductase: R1T41_08405.
Step 10: Cobalt-dihydro-precorrin 6 <=> Cobalt-precorrin 7. Cobalt-dihydro-precorrin 6 + S-Adenosyl-L-methionine <=> Cobalt-precorrin 7 + S-Adenosyl-L-homocysteine + CO2 (R07774, EC 2.1.1.196). Catalysed by precorrin-6B C5,15-methyltransferase / cobalt-precorrin-6B C5,C15-methyltransferase: cbiE (R1T41_08270).
Step 11: Cobalt-precorrin 7 <=> Cobalt-precorrin 8. Cobalt-precorrin 7 + S-Adenosyl-L-methionine <=> Cobalt-precorrin 8 + S-Adenosyl-L-homocysteine (R07775, EC 2.1.1.289). Catalysed by precorrin-6B C5,15-methyltransferase / cobalt-precorrin-6B C5,C15-methyltransferase: cbiE.
